A KEGG organism pathway
Organism: Burkholderia sp. PAMC 26561 (Prokaryotes > Bacteria > Betaproteobacteria > Burkholderia) (part 1 of 3)
Derived from the reference map by orthology, which does not show that the pathway is active here.

## Reaction sequence 1
(1) Pyruvate <=> (S)-2-Acetolactate. (S)-2-Acetolactate + CO2 <=> 2 Pyruvate (R00226, EC 2.2.1.6). Catalysed by acetolactate synthase I/II/III large subunit: AXG89_00380, AXG89_05485, AXG89_31235, AXG89_41270; acetolactate synthase I/III small subunit: AXG89_00375.
(2) (S)-2-Acetolactate <=> 3-Hydroxy-3-methyl-2-oxobutanoic acid (R05071, EC 1.1.1.86). Catalysed by ketol-acid reductoisomerase: AXG89_00370.
(3) 3-Hydroxy-3-methyl-2-oxobutanoic acid <=> (R)-2,3-Dihydroxy-3-methylbutanoate. (R)-2,3-Dihydroxy-3-methylbutanoate + NADP+ <=> 3-Hydroxy-3-methyl-2-oxobutanoic acid + NADPH + H+ (R04440, EC 1.1.1.86). Catalysed by ketol-acid reductoisomerase: AXG89_00370.
  Alternative to steps 2-3: (S)-2-Acetolactate => (R)-2,3-Dihydroxy-3-methylbutanoate. (R)-2,3-Dihydroxy-3-methylbutanoate + NADP+ <=> (S)-2-Acetolactate + NADPH + H+ (R04439, EC 1.1.1.86). Catalysed by ketol-acid reductoisomerase: AXG89_00370.
(4) (R)-2,3-Dihydroxy-3-methylbutanoate <=> 3-Methyl-2-oxobutanoic acid. (R)-2,3-Dihydroxy-3-methylbutanoate <=> 3-Methyl-2-oxobutanoic acid + H2O (R04441, EC 4.2.1.9). Catalysed by dihydroxy-acid dehydratase: AXG89_09625, AXG89_40720.
(5) 3-Methyl-2-oxobutanoic acid <=> L-Valine. L-Valine + 2-Oxoglutarate <=> 3-Methyl-2-oxobutanoic acid + L-Glutamate (R01214, EC 2.6.1.42). Catalysed by branched-chain amino acid aminotransferase: AXG89_08945.
(6) New starting compound: 2-Oxobutanoate <=> (S)-2-Aceto-2-hydroxybutanoate. Pyruvate + 2-Oxobutanoate <=> (S)-2-Aceto-2-hydroxybutanoate + CO2 (R08648, EC 2.2.1.6). Catalysed by acetolactate synthase I/II/III large subunit: AXG89_00380, AXG89_05485, AXG89_31235, AXG89_41270; acetolactate synthase I/III small subunit: AXG89_00375.
(7) (S)-2-Aceto-2-hydroxybutanoate <=> (R)-3-Hydroxy-3-methyl-2-oxopentanoate (R05069, EC 1.1.1.86). Catalysed by ketol-acid reductoisomerase: AXG89_00370.
(8) (R)-3-Hydroxy-3-methyl-2-oxopentanoate <=> (R)-2,3-Dihydroxy-3-methylpentanoate. (R)-2,3-Dihydroxy-3-methylpentanoate + NADP+ <=> (R)-3-Hydroxy-3-methyl-2-oxopentanoate + NADPH + H+ (R05068, EC 1.1.1.86). Catalysed by ketol-acid reductoisomerase: AXG89_00370.
(9) (R)-2,3-Dihydroxy-3-methylpentanoate <=> (S)-3-Methyl-2-oxopentanoic acid. (R)-2,3-Dihydroxy-3-methylpentanoate <=> (S)-3-Methyl-2-oxopentanoic acid + H2O (R05070, EC 4.2.1.9). Catalysed by dihydroxy-acid dehydratase: AXG89_09625, AXG89_40720.
(10) (S)-3-Methyl-2-oxopentanoic acid <=> L-Isoleucine. L-Isoleucine + 2-Oxoglutarate <=> (S)-3-Methyl-2-oxopentanoic acid + L-Glutamate (R02199, EC 2.6.1.42). Catalysed by branched-chain amino acid aminotransferase: AXG89_08945.

## Reaction sequence 2
(1) 5-Phospho-alpha-D-ribose 1-diphosphate <=> 1-(5-Phospho-D-ribosyl)-ATP. 1-(5-Phospho-D-ribosyl)-ATP + Diphosphate <=> ATP + 5-Phospho-alpha-D-ribose 1-diphosphate (R01071, EC 2.4.2.17). Catalysed by ATP phosphoribosyltransferase: hisG (AXG89_03980); ATP phosphoribosyltransferase regulatory subunit: hisZ (AXG89_14190).
(2) 1-(5-Phospho-D-ribosyl)-ATP <=> Phosphoribosyl-AMP. 1-(5-Phospho-D-ribosyl)-ATP + H2O <=> Phosphoribosyl-AMP + Diphosphate (R04035, EC 3.6.1.31). Catalysed by phosphoribosyl-ATP pyrophosphohydrolase: AXG89_03935.
(3) Phosphoribosyl-AMP <=> 5-(5-Phospho-D-ribosylaminoformimino)-1-(5-phosphoribosyl)-imidazole-4-carboxamide. Phosphoribosyl-AMP + H2O <=> 5-(5-Phospho-D-ribosylaminoformimino)-1-(5-phosphoribosyl)-imidazole-4-carboxamide (R04037, EC 3.5.4.19). Catalysed by phosphoribosyl-AMP cyclohydrolase: AXG89_03940.
(4) 5-(5-Phospho-D-ribosylaminoformimino)-1-(5-phosphoribosyl)-imidazole-4-carboxamide <=> N-(5'-Phospho-D-1'-ribulosylformimino)-5-amino-1-(5''-phospho-D-ribosyl)-4-imidazolecarboxamide (R04640, EC 5.3.1.16). Catalysed by phosphoribosylformimino-5-aminoimidazole carboxamide ribotide isomerase: AXG89_03950.
(5) N-(5'-Phospho-D-1'-ribulosylformimino)-5-amino-1-(5''-phospho-D-ribosyl)-4-imidazolecarboxamide <=> D-erythro-1-(Imidazol-4-yl)glycerol 3-phosphate. N-(5'-Phospho-D-1'-ribulosylformimino)-5-amino-1-(5''-phospho-D-ribosyl)-4-imidazolecarboxamide + L-Glutamine <=> D-erythro-1-(Imidazol-4-yl)glycerol 3-phosphate + 1-(5'-Phosphoribosyl)-5-amino-4-imidazolecarboxamide + L-Glutamate (R04558, EC 4.3.2.10). Catalysed by imidazole glycerol-phosphate synthase subunit HisF: AXG89_03945; imidazole glycerol-phosphate synthase subunit HisH: hisH (AXG89_03955).
(6) D-erythro-1-(Imidazol-4-yl)glycerol 3-phosphate <=> 3-(Imidazol-4-yl)-2-oxopropyl phosphate. D-erythro-1-(Imidazol-4-yl)glycerol 3-phosphate <=> 3-(Imidazol-4-yl)-2-oxopropyl phosphate + H2O (R03457, EC 4.2.1.19). Catalysed by imidazoleglycerol-phosphate dehydratase: AXG89_03965.
(7) 3-(Imidazol-4-yl)-2-oxopropyl phosphate <=> L-Histidinol phosphate. L-Histidinol phosphate + 2-Oxoglutarate <=> 3-(Imidazol-4-yl)-2-oxopropyl phosphate + L-Glutamate (R03243, EC 2.6.1.9). Catalysed by histidinol-phosphate aminotransferase: AXG89_01500, AXG89_03970, AXG89_07285, AXG89_13560.
(8) L-Histidinol phosphate <=> L-Histidinol. L-Histidinol phosphate + H2O <=> L-Histidinol + Orthophosphate (R03013, EC 3.1.3.15). Catalysed by histidinol-phosphatase: AXG89_08405.
(9) L-Histidinol <=> L-Histidinal. L-Histidinol + NAD+ <=> L-Histidinal + NADH + H+ (R03012, EC 1.1.1.23). Catalysed by histidinol dehydrogenase: AXG89_03975.
(10) L-Histidinal <=> L-Histidine. L-Histidinal + H2O + NAD+ <=> L-Histidine + NADH + H+ (R01163, EC 1.1.1.23). Catalysed by histidinol dehydrogenase: AXG89_03975.

## Reaction sequence 3
(1) L-Glutamate <=> L-Glutamyl-tRNA(Glu). tRNA(Glu) + L-Glutamate + ATP <=> L-Glutamyl-tRNA(Glu) + Diphosphate + AMP (R05578, EC 6.1.1.17). Catalysed by glutamyl-tRNA synthetase: AXG89_11725.
(2) L-Glutamyl-tRNA(Glu) <=> (S)-4-Amino-5-oxopentanoate. L-Glutamyl-tRNA(Glu) + NADPH + H+ <=> (S)-4-Amino-5-oxopentanoate + tRNA(Glu) + NADP+ (R04109, EC 1.2.1.70). Catalysed by glutamyl-tRNA reductase: AXG89_03745.
(3) (S)-4-Amino-5-oxopentanoate <=> 5-Aminolevulinate. 5-Aminolevulinate <=> (S)-4-Amino-5-oxopentanoate (R02272, EC 5.4.3.8). Catalysed by glutamate-1-semialdehyde 2,1-aminomutase: AXG89_10335.
(4) 5-Aminolevulinate <=> Porphobilinogen. 2 5-Aminolevulinate <=> Porphobilinogen + 2 H2O (R00036, EC 4.2.1.24). Catalysed by porphobilinogen synthase: AXG89_04210.
(5) Porphobilinogen <=> Hydroxymethylbilane. 4 Porphobilinogen + H2O <=> Hydroxymethylbilane + 4 Ammonia (R00084, EC 2.5.1.61). Catalysed by hydroxymethylbilane synthase: AXG89_09830.
(6) Hydroxymethylbilane <=> Uroporphyrinogen III. Hydroxymethylbilane <=> Uroporphyrinogen III + H2O (R03165, EC 4.2.1.75). Catalysed by uroporphyrinogen III methyltransferase / synthase: AXG89_09835.
(7) Uroporphyrinogen III <=> Coproporphyrinogen III. Uroporphyrinogen III <=> Coproporphyrinogen III + 4 CO2 (R03197, EC 4.1.1.37). Catalysed by uroporphyrinogen decarboxylase: AXG89_05510.
(8) Coproporphyrinogen III <=> Protoporphyrinogen IX. Coproporphyrinogen III + Oxygen <=> Protoporphyrinogen IX + 2 CO2 + 2 H2O (R03220, EC 1.3.3.3). Catalysed by coproporphyrinogen III oxidase: AXG89_10985. Alternatively: Coproporphyrinogen III + 2 S-Adenosyl-L-methionine <=> Protoporphyrinogen IX + 2 CO2 + 2 L-Methionine + 2 5'-Deoxyadenosine (R06895, EC 1.3.98.3). Catalysed by oxygen-independent coproporphyrinogen III oxidase: AXG89_10240.
(9) Protoporphyrinogen IX => Protoporphyrin. Protoporphyrinogen IX + 3 Acceptor <=> Protoporphyrin + 3 Reduced acceptor (R12605, EC 1.3.99.-). Catalysed by protoporphyrinogen IX oxidase: AXG89_08520.
(10) Protoporphyrin <=> Heme. Protoporphyrin + Fe2+ <=> Heme + 2 H+ (R00310, EC 4.98.1.1). Catalysed by protoporphyrin/coproporphyrin ferrochelatase: AXG89_08350.

## Reaction sequence 4
(1) Phosphoenolpyruvate + D-Erythrose 4-phosphate <=> 2-Dehydro-3-deoxy-D-arabino-heptonate 7-phosphate. Phosphoenolpyruvate + D-Erythrose 4-phosphate + H2O <=> 2-Dehydro-3-deoxy-D-arabino-heptonate 7-phosphate + Orthophosphate (R01826, EC 2.5.1.54). Catalysed by 3-deoxy-7-phosphoheptulonate synthase: AXG89_08305, AXG89_18425.
(2) 2-Dehydro-3-deoxy-D-arabino-heptonate 7-phosphate <=> 3-Dehydroquinate. 2-Dehydro-3-deoxy-D-arabino-heptonate 7-phosphate <=> 3-Dehydroquinate + Orthophosphate (R03083, EC 4.2.3.4). Catalysed by 3-dehydroquinate synthase: AXG89_04130.
(3) 3-Dehydroquinate <=> 3-Dehydroshikimate. 3-Dehydroquinate <=> 3-Dehydroshikimate + H2O (R03084, EC 4.2.1.10). Catalysed by 3-dehydroquinate dehydratase II: AXG89_03205, AXG89_13505, AXG89_34775.
(4) 3-Dehydroshikimate <=> Shikimate. Shikimate + NADP+ <=> 3-Dehydroshikimate + NADPH + H+ (R02413, EC 1.1.1.25). Catalysed by shikimate dehydrogenase: aroE (AXG89_03175).
(5) Shikimate <=> Shikimate 3-phosphate. ATP + Shikimate <=> ADP + Shikimate 3-phosphate (R02412, EC 2.7.1.71). Catalysed by shikimate kinase: AXG89_04135.
(6) Shikimate 3-phosphate <=> 5-O-(1-Carboxyvinyl)-3-phosphoshikimate. Phosphoenolpyruvate + Shikimate 3-phosphate <=> Orthophosphate + 5-O-(1-Carboxyvinyl)-3-phosphoshikimate (R03460, EC 2.5.1.19). Catalysed by 3-phosphoshikimate 1-carboxyvinyltransferase: AXG89_01490.
(7) 5-O-(1-Carboxyvinyl)-3-phosphoshikimate <=> Chorismate. 5-O-(1-Carboxyvinyl)-3-phosphoshikimate <=> Chorismate + Orthophosphate (R01714, EC 4.2.3.5). Catalysed by chorismate synthase: AXG89_15155.

## Reaction sequence 5
(1) Chorismate <=> Anthranilate. Chorismate + Ammonia <=> Anthranilate + Pyruvate + H2O (R00985, EC 4.1.3.27). Catalysed by anthranilate synthase component I: AXG89_03660; anthranilate synthase component II: AXG89_03665. Alternatively: Chorismate + L-Glutamine <=> Anthranilate + Pyruvate + L-Glutamate (R00986, EC 4.1.3.27). Catalysed by anthranilate synthase component I: AXG89_03660; anthranilate synthase component II: AXG89_03665.
(2) Anthranilate <=> N-(5-Phospho-D-ribosyl)anthranilate. N-(5-Phospho-D-ribosyl)anthranilate + Diphosphate <=> Anthranilate + 5-Phospho-alpha-D-ribose 1-diphosphate (R01073, EC 2.4.2.18). Catalysed by anthranilate phosphoribosyltransferase: trpD (AXG89_03670).
(3) N-(5-Phospho-D-ribosyl)anthranilate <=> 1-(2-Carboxyphenylamino)-1-deoxy-D-ribulose 5-phosphate (R03509, EC 5.3.1.24). Catalysed by phosphoribosylanthranilate isomerase: AXG89_20060.
(4) 1-(2-Carboxyphenylamino)-1-deoxy-D-ribulose 5-phosphate <=> Indoleglycerol phosphate. 1-(2-Carboxyphenylamino)-1-deoxy-D-ribulose 5-phosphate <=> Indoleglycerol phosphate + CO2 + H2O (R03508, EC 4.1.1.48). Catalysed by indole-3-glycerol phosphate synthase: trpC (AXG89_03675).
(5) Indoleglycerol phosphate <=> L-Tryptophan. L-Serine + Indoleglycerol phosphate <=> L-Tryptophan + D-Glyceraldehyde 3-phosphate + H2O (R02722, EC 4.2.1.20). Catalysed by tryptophan synthase alpha chain: AXG89_20075; tryptophan synthase beta chain: AXG89_20065.

## Reaction sequence 6
(1) Acetyl-CoA + Oxaloacetate <=> Citrate. Citrate + CoA <=> Acetyl-CoA + H2O + Oxaloacetate (R00351, EC 2.3.3.1, 2.3.3.5). Catalysed by citrate synthase: gltA (AXG89_20000), AXG89_40010; 2-methylcitrate synthase: AXG89_19950, AXG89_21695.
(2) Citrate <=> cis-Aconitate. Citrate <=> cis-Aconitate + H2O (R01325, EC 4.2.1.3). Catalysed by aconitate hydratase: acnA (AXG89_19935), AXG89_22840, acnA (AXG89_28045), AXG89_32275.
(3) cis-Aconitate <=> Isocitrate. Isocitrate <=> cis-Aconitate + H2O (R01900, EC 4.2.1.3). Catalysed by aconitate hydratase: acnA, AXG89_22840, AXG89_32275.
(4) Isocitrate <=> Glyoxylate. Isocitrate <=> Succinate + Glyoxylate (R00479, EC 4.1.3.1). Catalysed by isocitrate/methylisocitrate lyase: AXG89_11775.
(5) Acetyl-CoA + Glyoxylate <=> (S)-Malate. (S)-Malate + CoA <=> Acetyl-CoA + H2O + Glyoxylate (R00472, EC 2.3.3.9). Catalysed by malate synthase: AXG89_15385.
(6) (S)-Malate <=> Oxaloacetate. (S)-Malate + NAD+ <=> Oxaloacetate + NADH + H+ (R00342, EC 1.1.1.37). Catalysed by malate dehydrogenase: AXG89_19960.

## Reaction sequence 7
(1) L-Aspartate <=> 4-Phospho-L-aspartate. ATP + L-Aspartate <=> ADP + 4-Phospho-L-aspartate (R00480, EC 2.7.2.4). Catalysed by aspartate kinase: AXG89_11630.
(2) 4-Phospho-L-aspartate <=> L-Aspartate 4-semialdehyde. L-Aspartate 4-semialdehyde + Orthophosphate + NADP+ <=> 4-Phospho-L-aspartate + NADPH + H+ (R02291, EC 1.2.1.11). Catalysed by aspartate-semialdehyde dehydrogenase: AXG89_20045.
(3) L-Aspartate 4-semialdehyde <=> L-Homoserine. L-Homoserine + NAD+ <=> L-Aspartate 4-semialdehyde + NADH + H+ (R01773, EC 1.1.1.3). Catalysed by homoserine dehydrogenase: AXG89_12645. Alternatively: L-Homoserine + NADP+ <=> L-Aspartate 4-semialdehyde + NADPH + H+ (R01775, EC 1.1.1.3). Catalysed by homoserine dehydrogenase: AXG89_12645.
(4) L-Homoserine <=> O-Phospho-L-homoserine. ATP + L-Homoserine <=> ADP + O-Phospho-L-homoserine (R01771, EC 2.7.1.39). Catalysed by homoserine kinase type II: AXG89_20280.
(5) O-Phospho-L-homoserine <=> L-Threonine. O-Phospho-L-homoserine + H2O <=> L-Threonine + Orthophosphate (R01466, EC 4.2.3.1). Catalysed by threonine synthase: AXG89_12650.

## Reaction sequence 8
(1) D-Glucose 1-phosphate <=> ADP-glucose. ATP + D-Glucose 1-phosphate <=> Diphosphate + ADP-glucose (R00948, EC 2.7.7.27). Catalysed by glucose-1-phosphate adenylyltransferase: glgC (AXG89_17455).
(2) ADP-glucose <=> Amylose. ADP-glucose + Amylose <=> ADP + Amylose (R02421, EC 2.4.1.21). Catalysed by starch synthase: AXG89_17450, AXG89_20160.
(3) Amylose <=> Starch (R02110, EC 2.4.1.18). Catalysed by 1,4-alpha-glucan branching enzyme: AXG89_20145.
(4) Starch <=> Maltodextrin. Starch + n H2O <=> (n+1) Maltodextrin (R11261, EC 3.2.1.68). Catalysed by isoamylase: AXG89_12310, AXG89_20140.
(5) Maltodextrin <=> 1-alpha-D-[(1->4)-alpha-D-Glucosyl](n-1)-alpha-D-glucopyranoside (R01824, EC 5.4.99.15). Catalysed by (1->4)-alpha-D-glucan 1-alpha-D-glucosylmutase: AXG89_20125.
(6) 1-alpha-D-[(1->4)-alpha-D-Glucosyl](n-1)-alpha-D-glucopyranoside <=> alpha,alpha-Trehalose. 1-alpha-D-[(1->4)-alpha-D-Glucosyl](n-1)-alpha-D-glucopyranoside + H2O <=> alpha,alpha-Trehalose + Maltodextrin (R11256, EC 3.2.1.141). Catalysed by maltooligosyltrehalose trehalohydrolase: AXG89_20135.

## Reaction sequence 9
(1) L-Valine <=> 3-Methyl-2-oxobutanoic acid. Reaction R01214 (AXG89_08945), as in step 5 of reaction sequence 1.
(2) 3-Methyl-2-oxobutanoic acid <=> 2-Dehydropantoate. 5,10-Methylenetetrahydrofolate + 3-Methyl-2-oxobutanoic acid + H2O <=> Tetrahydrofolate + 2-Dehydropantoate (R01226, EC 2.1.2.11). Catalysed by 3-methyl-2-oxobutanoate hydroxymethyltransferase: panB (AXG89_08385).
(3) 2-Dehydropantoate <=> (R)-Pantoate. (R)-Pantoate + NADP+ <=> 2-Dehydropantoate + NADPH + H+ (R02472, EC 1.1.1.169). Catalysed by 2-dehydropantoate 2-reductase: AXG89_16835, AXG89_18605, AXG89_35880, AXG89_37195, AXG89_37785.
(4) New starting compound: L-Aspartate <=> beta-Alanine. L-Aspartate <=> beta-Alanine + CO2 (R00489, EC 4.1.1.11). Catalysed by aspartate 1-decarboxylase: AXG89_09730.
(5) (R)-Pantoate + beta-Alanine <=> Pantothenate. ATP + (R)-Pantoate + beta-Alanine <=> AMP + Diphosphate + Pantothenate (R02473, EC 6.3.2.1). Catalysed by pantoate--beta-alanine ligase: AXG89_09735.

## Reaction sequence 10
(1) 3-Methyl-2-oxobutanoic acid + Acetyl-CoA <=> alpha-Isopropylmalate. alpha-Isopropylmalate + CoA <=> Acetyl-CoA + 3-Methyl-2-oxobutanoic acid + H2O (R01213, EC 2.3.3.13). Catalysed by 2-isopropylmalate synthase: AXG89_00350, AXG89_07240.
(2) alpha-Isopropylmalate <=> (2R,3S)-3-Isopropylmalate. alpha-Isopropylmalate <=> 2-Isopropylmaleate + H2O (R03968, EC 4.2.1.33). Catalysed by 3-isopropylmalate/(R)-2-methylmalate dehydratase large subunit: AXG89_12930, AXG89_12980, AXG89_16325, AXG89_19235, AXG89_20025; 3-isopropylmalate/(R)-2-methylmalate dehydratase small subunit: AXG89_12935, AXG89_12985, AXG89_19230, AXG89_20035, AXG89_34245. Then: (2R,3S)-3-Isopropylmalate <=> 2-Isopropylmaleate + H2O (R04001, EC 4.2.1.33). Catalysed by 3-isopropylmalate/(R)-2-methylmalate dehydratase large subunit: AXG89_12930, AXG89_12980, AXG89_16325, AXG89_19235, AXG89_20025; 3-isopropylmalate/(R)-2-methylmalate dehydratase small subunit: AXG89_12935, AXG89_12985, AXG89_19230, AXG89_20035, AXG89_34245.
(3) (2R,3S)-3-Isopropylmalate => 4-Methyl-2-oxopentanoate. (2R,3S)-3-Isopropylmalate + NAD+ <=> (2S)-2-Isopropyl-3-oxosuccinate + NADH + H+ (R04426, EC 1.1.1.85). Catalysed by 3-isopropylmalate dehydrogenase: AXG89_16320, AXG89_20040, AXG89_31375, AXG89_34240. Then: 4-Methyl-2-oxopentanoate + CO2 <=> (2S)-2-Isopropyl-3-oxosuccinate (R01652). Non-enzymatic.

## Reaction sequence 11
(1) D-Glucose 1-phosphate <=> dTDP-glucose. dTTP + D-Glucose 1-phosphate <=> Diphosphate + dTDP-glucose (R02328, EC 2.7.7.24). Catalysed by glucose-1-phosphate thymidylyltransferase: AXG89_02465.
(2) dTDP-glucose <=> dTDP-4-oxo-6-deoxy-D-glucose. dTDP-glucose <=> dTDP-4-oxo-6-deoxy-D-glucose + H2O (R06513, EC 4.2.1.46). Catalysed by dTDP-glucose 4,6-dehydratase: AXG89_02470.
(3) dTDP-4-oxo-6-deoxy-D-glucose <=> dTDP-4-dehydro-beta-L-rhamnose (R06514, EC 5.1.3.13). Catalysed by dTDP-4-dehydrorhamnose 3,5-epimerase: AXG89_02460.
(4) dTDP-4-dehydro-beta-L-rhamnose <=> dTDP-L-rhamnose. dTDP-L-rhamnose + NADP+ <=> dTDP-4-dehydro-beta-L-rhamnose + NADPH + H+ (R02777, EC 1.1.1.133). Catalysed by dTDP-4-dehydrorhamnose reductase: AXG89_00095, AXG89_02455.

## Reaction sequence 12
(1) Chorismate <=> Prephenate (R01715, EC 5.4.99.5). Catalysed by chorismate mutase: AXG89_10095, AXG89_23815, AXG89_28875; chorismate mutase / prephenate dehydratase: AXG89_01505.
(2) Prephenate <=> Phenylpyruvate. Prephenate <=> Phenylpyruvate + H2O + CO2 (R01373, EC 4.2.1.51, 4.2.1.91). Catalysed by cyclohexadienyl dehydratase: AXG89_05515; chorismate mutase / prephenate dehydratase: AXG89_01505.
(3) Phenylpyruvate <=> L-Phenylalanine. L-Phenylalanine + 2-Oxoglutarate <=> Phenylpyruvate + L-Glutamate (R00694, EC 2.6.1.57, 2.6.1.9). Catalysed by histidinol-phosphate aminotransferase: AXG89_01500, AXG89_03970, AXG89_07285, AXG89_13560; aromatic-amino-acid transaminase: AXG89_00060.

## Reaction sequence 13 (genes listed for only part of it)
(1) D-Ribulose 1,5-bisphosphate <=> 2-Phosphoglycolate + 3-Phospho-D-glycerate. Reaction R03140. No gene is listed for this step.
(2) 2-Phosphoglycolate <=> Glycolate. 2-Phosphoglycolate + H2O <=> Glycolate + Orthophosphate (R01334, EC 3.1.3.18). Catalysed by phosphoglycolate phosphatase: AXG89_01110, AXG89_03655, AXG89_41055.
(3) Glycolate + Oxygen <=> Glyoxylate + Hydrogen peroxide (R00475, EC 1.1.3.15). Catalysed by glycolate dehydrogenase FAD-linked subunit: AXG89_08290; glycolate dehydrogenase FAD-binding subunit: glcE (AXG89_08285); glycolate dehydrogenase iron-sulfur subunit: glcF (AXG89_08280).
(4) Hydrogen peroxide <=> Oxygen. 2 Hydrogen peroxide <=> Oxygen + 2 H2O (R00009, EC 1.11.1.6). Catalysed by catalase: AXG89_08255, katE (AXG89_18235), AXG89_23845, AXG89_28845, AXG89_34090, AXG89_35200.
(5) From the product of step 3: Glyoxylate + L-Glutamate <=> 2-Oxoglutarate + Glycine. Glycine + 2-Oxoglutarate <=> Glyoxylate + L-Glutamate (R00372, EC 2.6.1.44, 2.6.1.-). Catalysed by alanine-glyoxylate transaminase / serine-glyoxylate transaminase / serine-pyruvate transaminase: AXG89_35975; 2-aminoadipate transaminase: AXG89_10680, AXG89_17840.
  Alternative to step 5: Glyoxylate => Glycine. L-Alanine + Glyoxylate <=> Pyruvate + Glycine (R00369, EC 2.6.1.44, 2.6.1.-). Catalysed by alanine-glyoxylate transaminase / serine-glyoxylate transaminase / serine-pyruvate transaminase: AXG89_35975; 2-aminoadipate transaminase: AXG89_10680, AXG89_17840.
(6) Glycine <=> L-Serine. 5,10-Methylenetetrahydrofolate + Glycine + H2O <=> Tetrahydrofolate + L-Serine (R00945, EC 2.1.2.1). Catalysed by glycine hydroxymethyltransferase: glyA (AXG89_02995), glyA (AXG89_19750).
(7) L-Serine + Glyoxylate <=> Hydroxypyruvate + Glycine (R00588, EC 2.6.1.45). Catalysed by alanine-glyoxylate transaminase / serine-glyoxylate transaminase / serine-pyruvate transaminase: AXG89_35975.
(8) Hydroxypyruvate <=> D-Glycerate. D-Glycerate + NAD+ <=> Hydroxypyruvate + NADH + H+ (R01388, EC 1.1.1.81). Catalysed by glyoxylate/hydroxypyruvate/2-ketogluconate reductase: AXG89_01155, AXG89_13870; glyoxylate/hydroxypyruvate reductase: AXG89_06560, AXG89_17905, AXG89_39510. Alternatively: D-Glycerate + NADP+ <=> Hydroxypyruvate + NADPH + H+ (R01392, EC 1.1.1.79, 1.1.1.81). Catalysed by glyoxylate/hydroxypyruvate/2-ketogluconate reductase: AXG89_01155, AXG89_13870; glyoxylate/hydroxypyruvate reductase: AXG89_06560, AXG89_17905, AXG89_39510.
(9) D-Glycerate <=> 3-Phospho-D-glycerate. Reaction R01514. No gene is listed for this step.
(10) From the product of step 7: Glycine <=> Ammonia. Glycine + Tetrahydrofolate + NAD+ <=> 5,10-Methylenetetrahydrofolate + Ammonia + CO2 + NADH + H+ (R01221, EC 1.4.1.27). Catalysed by glycine cleavage system P protein (glycine dehydrogenase): AXG89_05470; glycine cleavage system P protein (glycine dehydrogenase) subunit 1: AXG89_37595; glycine cleavage system P protein (glycine dehydrogenase) subunit 2: AXG89_37590; dihydrolipoyl dehydrogenase: AXG89_11310, AXG89_14830, AXG89_17475; glycine cleavage system T protein (aminomethyltransferase): AXG89_05460; glycine cleavage system H protein: AXG89_05465.

## Reaction sequence 14 (genes listed for only part of it)
(1) GTP <=> 2,5-Diamino-6-(5-phospho-D-ribosylamino)pyrimidin-4(3H)-one. GTP + 4 H2O <=> Formate + 2,5-Diamino-6-(5-phospho-D-ribosylamino)pyrimidin-4(3H)-one + 2 Orthophosphate (R00425, EC 3.5.4.25). Catalysed by GTP cyclohydrolase II: AXG89_22340; 3,4-dihydroxy 2-butanone 4-phosphate synthase / GTP cyclohydrolase II: AXG89_10320.
(2) 2,5-Diamino-6-(5-phospho-D-ribosylamino)pyrimidin-4(3H)-one <=> 5-Amino-6-(5'-phosphoribosylamino)uracil. 2,5-Diamino-6-(5-phospho-D-ribosylamino)pyrimidin-4(3H)-one + H2O <=> 5-Amino-6-(5'-phosphoribosylamino)uracil + Ammonia (R03459, EC 3.5.4.26). Catalysed by diaminohydroxyphosphoribosylaminopyrimidine deaminase / 5-amino-6-(5-phosphoribosylamino)uracil reductase: AXG89_10330.
(3) 5-Amino-6-(5'-phosphoribosylamino)uracil <=> 5-Amino-6-(5'-phospho-D-ribitylamino)uracil. 5-Amino-6-(5'-phospho-D-ribitylamino)uracil + NADP+ <=> 5-Amino-6-(5'-phosphoribosylamino)uracil + NADPH + H+ (R03458, EC 1.1.1.193). Catalysed by diaminohydroxyphosphoribosylaminopyrimidine deaminase / 5-amino-6-(5-phosphoribosylamino)uracil reductase: AXG89_10330.
(4) 5-Amino-6-(5'-phospho-D-ribitylamino)uracil <=> 5-Amino-6-(1-D-ribitylamino)uracil. Reaction R07280. No gene is listed for this step.
(5) New starting compound: D-Ribulose 5-phosphate <=> L-3,4-Dihydroxybutan-2-one 4-phosphate. D-Ribulose 5-phosphate <=> L-3,4-Dihydroxybutan-2-one 4-phosphate + Formate (R07281, EC 4.1.99.12). Catalysed by 3,4-dihydroxy 2-butanone 4-phosphate synthase: AXG89_08755; 3,4-dihydroxy 2-butanone 4-phosphate synthase / GTP cyclohydrolase II: AXG89_10320.
(6) 5-Amino-6-(1-D-ribitylamino)uracil + L-3,4-Dihydroxybutan-2-one 4-phosphate <=> 6,7-Dimethyl-8-(D-ribityl)lumazine. 5-Amino-6-(1-D-ribitylamino)uracil + L-3,4-Dihydroxybutan-2-one 4-phosphate <=> 6,7-Dimethyl-8-(D-ribityl)lumazine + 2 H2O + Orthophosphate (R04457, EC 2.5.1.78). Catalysed by 6,7-dimethyl-8-ribityllumazine synthase: AXG89_10315, AXG89_38545.
(7) 6,7-Dimethyl-8-(D-ribityl)lumazine <=> Riboflavin. 2 6,7-Dimethyl-8-(D-ribityl)lumazine <=> Riboflavin + 5-Amino-6-(1-D-ribitylamino)uracil (R00066, EC 2.5.1.9). Catalysed by riboflavin synthase: AXG89_10325.
(8) Riboflavin <=> FMN. ATP + Riboflavin <=> ADP + FMN (R00549, EC 2.7.1.26). Catalysed by riboflavin kinase / FMN adenylyltransferase: AXG89_09340.
(9) FMN <=> FAD. ATP + FMN <=> Diphosphate + FAD (R00161, EC 2.7.7.2). Catalysed by riboflavin kinase / FMN adenylyltransferase: AXG89_09340.

## Reaction sequence 15 (genes listed for only part of it)
(1) Chorismate <=> 4-Hydroxybenzoate. Reaction R01302. No gene is listed for this step.
(2) 4-Hydroxybenzoate + all-trans-Polyprenyl diphosphate <=> 4-Hydroxy-3-polyprenylbenzoate. all-trans-Polyprenyl diphosphate + 4-Hydroxybenzoate <=> 4-Hydroxy-3-polyprenylbenzoate + Diphosphate (R05000, EC 2.5.1.39). Catalysed by 4-hydroxybenzoate polyprenyltransferase: AXG89_08265.
(3) 4-Hydroxy-3-polyprenylbenzoate <=> 2-Polyprenylphenol. 2-Polyprenylphenol + CO2 <=> 4-Hydroxy-3-polyprenylbenzoate (R04985, EC 4.1.1.98). Catalysed by 4-hydroxy-3-polyprenylbenzoate decarboxylase: AXG89_10295; flavin prenyltransferase: AXG89_03765, AXG89_24115, AXG89_28575.
(4) 2-Polyprenylphenol <=> 2-Polyprenyl-6-hydroxyphenol. 2-Polyprenylphenol + NADPH + H+ + Oxygen <=> 2-Polyprenyl-6-hydroxyphenol + NADP+ + H2O (R08768, EC 1.14.13.240). Catalysed by 2-polyprenylphenol 6-hydroxylase: AXG89_03705.
(5) 2-Polyprenyl-6-hydroxyphenol <=> 2-Polyprenyl-6-methoxyphenol. 2-Polyprenyl-6-hydroxyphenol + S-Adenosyl-L-methionine <=> 2-Polyprenyl-6-methoxyphenol + S-Adenosyl-L-homocysteine (R08769, EC 2.1.1.222). Catalysed by 2-polyprenyl-6-hydroxyphenyl methylase / 3-demethylubiquinone-9 3-methyltransferase: AXG89_01530.
(6) 2-Polyprenyl-6-methoxyphenol <=> 2-Methoxy-6-all-trans-polyprenyl-1,4-benzoquinol. 2-Polyprenyl-6-methoxyphenol + Oxygen <=> 2-Methoxy-6-all-trans-polyprenyl-1,4-benzoquinol + H2O (R12658, EC 1.14.13.-). Catalysed by 2-octaprenyl-6-methoxyphenol hydroxylase: AXG89_08110.
(7) 2-Methoxy-6-all-trans-polyprenyl-1,4-benzoquinol <=> 5-Methoxy-2-methyl-3-(all-trans-polyprenyl)benzene-1,4-diol. S-Adenosyl-L-methionine + 2-Methoxy-6-all-trans-polyprenyl-1,4-benzoquinol <=> S-Adenosyl-L-homocysteine + 5-Methoxy-2-methyl-3-(all-trans-polyprenyl)benzene-1,4-diol (R09737, EC 2.1.1.201). Catalysed by demethylmenaquinone methyltransferase / 2-methoxy-6-polyprenyl-1,4-benzoquinol methylase: AXG89_07880.
(8) 5-Methoxy-2-methyl-3-(all-trans-polyprenyl)benzene-1,4-diol <=> 3-Demethylubiquinol. 5-Methoxy-2-methyl-3-(all-trans-polyprenyl)benzene-1,4-diol + Reduced acceptor + Oxygen <=> 3-Demethylubiquinol + Acceptor + H2O (R12067, EC 1.14.99.60). Catalysed by 3-demethoxyubiquinol 3-hydroxylase: AXG89_03565.
(9) 3-Demethylubiquinol <=> Ubiquinol. S-Adenosyl-L-methionine + 3-Demethylubiquinol <=> S-Adenosyl-L-homocysteine + Ubiquinol (R12657, EC 2.1.1.64). Catalysed by 2-polyprenyl-6-hydroxyphenyl methylase / 3-demethylubiquinone-9 3-methyltransferase: AXG89_01530.

## Reaction sequence 16
(1) D-Glyceraldehyde 3-phosphate + Pyruvate <=> 1-Deoxy-D-xylulose 5-phosphate. Pyruvate + D-Glyceraldehyde 3-phosphate <=> 1-Deoxy-D-xylulose 5-phosphate + CO2 (R05636, EC 2.2.1.7). Catalysed by 1-deoxy-D-xylulose-5-phosphate synthase: AXG89_20335.
(2) 1-Deoxy-D-xylulose 5-phosphate <=> 2-C-Methyl-D-erythritol 4-phosphate. 2-C-Methyl-D-erythritol 4-phosphate + NADP+ <=> 1-Deoxy-D-xylulose 5-phosphate + NADPH + H+ (R05688, EC 1.1.1.267). Catalysed by 1-deoxy-D-xylulose-5-phosphate reductoisomerase: AXG89_11985.
(3) 2-C-Methyl-D-erythritol 4-phosphate <=> 4-(Cytidine 5'-diphospho)-2-C-methyl-D-erythritol. 2-C-Methyl-D-erythritol 4-phosphate + CTP <=> 4-(Cytidine 5'-diphospho)-2-C-methyl-D-erythritol + Diphosphate (R05633, EC 2.7.7.60). Catalysed by 2-C-methyl-D-erythritol 4-phosphate cytidylyltransferase: AXG89_12720.

The pathway described above: Biosynthesis of secondary metabolites - Burkholderia sp. PAMC 26561
KEGG pathway bum01110
Class: Pathway map
